Metabolic pathways - Micromonospora endophytica (part 4 of 8)
KEGG pathway meno01100
Organism: Micromonospora endophytica (Prokaryotes > Bacteria > Actinomycetota > Micromonospora)
Derived from the reference map by orthology, which does not show that the pathway is active here.
Only part of this genome's gene assignments is listed here.

Shikimate pathway, phosphoenolpyruvate + erythrose-4P => chorismate (module M00022, partly present):
Step 7: 5-O-(1-Carboxyvinyl)-3-phosphoshikimate <=> Chorismate. 5-O-(1-Carboxyvinyl)-3-phosphoshikimate <=> Chorismate + Orthophosphate (R01714, EC 4.2.3.5). Catalysed by chorismate synthase: aroC_1 (Jiend_06240), aroC_2 (Jiend_14570).

Tryptophan biosynthesis, chorismate => tryptophan (module M00023, partly present):
Step 1: Chorismate <=> Anthranilate. Chorismate + Ammonia <=> Anthranilate + Pyruvate + H2O (R00985, EC 4.1.3.27). Catalysed by anthranilate synthase component I: Jiend_46310. Alternatively: Chorismate + L-Glutamine <=> Anthranilate + Pyruvate + L-Glutamate (R00986, EC 4.1.3.27). Catalysed by anthranilate synthase component I: Jiend_46310.
Step 2: Anthranilate <=> N-(5-Phospho-D-ribosyl)anthranilate. N-(5-Phospho-D-ribosyl)anthranilate + Diphosphate <=> Anthranilate + 5-Phospho-alpha-D-ribose 1-diphosphate (R01073, EC 2.4.2.18). Catalysed by anthranilate phosphoribosyltransferase: trpD1 (Jiend_45010).
Step 3: N-(5-Phospho-D-ribosyl)anthranilate <=> 1-(2-Carboxyphenylamino)-1-deoxy-D-ribulose 5-phosphate (R03509, EC 5.3.1.24). Catalysed by phosphoribosyl isomerase A: hisA.
Step 4: 1-(2-Carboxyphenylamino)-1-deoxy-D-ribulose 5-phosphate <=> Indoleglycerol phosphate. 1-(2-Carboxyphenylamino)-1-deoxy-D-ribulose 5-phosphate <=> Indoleglycerol phosphate + CO2 + H2O (R03508, EC 4.1.1.48). Catalysed by indole-3-glycerol phosphate synthase: trpC (Jiend_46340).
Step 5: Indoleglycerol phosphate <=> L-Tryptophan. L-Serine + Indoleglycerol phosphate <=> L-Tryptophan + D-Glyceraldehyde 3-phosphate + H2O (R02722, EC 4.2.1.20). Catalysed by tryptophan synthase alpha chain: trpA_1 (Jiend_46360), trpA_2 (Jiend_55210); tryptophan synthase beta chain: trpB_1 (Jiend_46350), trpB_2 (Jiend_55220).

De novo pyrimidine biosynthesis, glutamine (+ PRPP) => UMP (module M00051, partly present):
Step 1: L-Glutamine <=> Carbamoyl phosphate. Reaction R00575 (carB, carA), as in step 2 of module M00978.
Step 2: Carbamoyl phosphate <=> N-Carbamoyl-L-aspartate. Carbamoyl phosphate + L-Aspartate <=> Orthophosphate + N-Carbamoyl-L-aspartate (R01397, EC 2.1.3.2). Catalysed by aspartate carbamoyltransferase catalytic subunit: pyrB (Jiend_06160).
Step 3: N-Carbamoyl-L-aspartate <=> (S)-Dihydroorotate. (S)-Dihydroorotate + H2O <=> N-Carbamoyl-L-aspartate (R01993, EC 3.5.2.3). Catalysed by dihydroorotase: pyrC (Jiend_06150).
Step 4: (S)-Dihydroorotate <=> Orotate. (S)-Dihydroorotate + Quinone <=> Orotate + Hydroquinone (R01868, EC 1.3.5.2). Catalysed by dihydroorotate dehydrogenase: pyrD (Jiend_06120).
Step 5: Orotate + 5-Phospho-alpha-D-ribose 1-diphosphate <=> Orotidine 5'-phosphate. Orotidine 5'-phosphate + Diphosphate <=> Orotate + 5-Phospho-alpha-D-ribose 1-diphosphate (R01870, EC 2.4.2.10). Catalysed by orotate phosphoribosyltransferase: pyrE (Jiend_27070).
Step 6: Orotidine 5'-phosphate <=> UMP. Orotidine 5'-phosphate <=> UMP + CO2 (R00965, EC 4.1.1.23). Catalysed by orotidine-5'-phosphate decarboxylase: pyrF (Jiend_06090).

Tryptophan metabolism, tryptophan => kynurenine => 2-aminomuconate (module M00038, partly present):
Step 1: L-Tryptophan <=> L-Formylkynurenine. Reaction R00678 (kynA), as in step 1 of module M00912.
Step 2: L-Formylkynurenine <=> L-Kynurenine. Reaction R01959.
Step 3: L-Kynurenine <=> 3-Hydroxy-L-kynurenine. Reaction R01960 (kmo), as in step 3 of module M00912.
Step 4: 3-Hydroxy-L-kynurenine <=> 3-Hydroxyanthranilate. Reaction R02668 (kynU), as in step 4 of module M00912.
Step 5: 3-Hydroxyanthranilate <=> 2-Amino-3-carboxymuconate semialdehyde. Reaction R02665 (nbaC), as in step 5 of module M00912.
Step 6: 2-Amino-3-carboxymuconate semialdehyde <=> 2-Aminomuconate semialdehyde. 2-Amino-3-carboxymuconate semialdehyde <=> 2-Aminomuconate semialdehyde + CO2 (R04323, EC 4.1.1.45). Catalysed by aminocarboxymuconate-semialdehyde decarboxylase: Jiend_41070.
Step 7: 2-Aminomuconate semialdehyde <=> 2-Aminomuconate. 2-Aminomuconate semialdehyde + NAD+ + H2O <=> 2-Aminomuconate + H+ + NADH (R03889, EC 1.2.1.32). Catalysed by aminomuconate-semialdehyde/2-hydroxymuconate-6-semialdehyde dehydrogenase: Jiend_41000.

F420 biosynthesis, archaea (module M00378, partly present):
Step 1: 5-Amino-6-(1-D-ribitylamino)uracil <=> 5-Amino-5-(4-hydroxybenzyl)-6-(D-ribitylimino)-5,6-dihydrouracil. 5-Amino-6-(1-D-ribitylamino)uracil + L-Tyrosine + S-Adenosyl-L-methionine <=> 5-Amino-5-(4-hydroxybenzyl)-6-(D-ribitylimino)-5,6-dihydrouracil + Iminoglycine + L-Methionine + 5'-Deoxyadenosine (R12161, EC 2.5.1.147). Catalysed by FO synthase: fbiC (Jiend_19020).
Step 2: 5-Amino-5-(4-hydroxybenzyl)-6-(D-ribitylimino)-5,6-dihydrouracil <=> 7,8-Didemethyl-8-hydroxy-5-deazariboflavin. 5-Amino-5-(4-hydroxybenzyl)-6-(D-ribitylimino)-5,6-dihydrouracil + S-Adenosyl-L-methionine <=> 7,8-Didemethyl-8-hydroxy-5-deazariboflavin + Ammonia + L-Methionine + 5'-Deoxyadenosine (R12162, EC 4.3.1.32). Catalysed by FO synthase: fbiC.
Step 3: New starting compound: (2S)-2-Phospholactate <=> (2S)-Lactyl-2-diphospho-5'-guanosine. (2S)-2-Phospholactate + GTP <=> (2S)-Lactyl-2-diphospho-5'-guanosine + Diphosphate (R09397, EC 2.7.7.68). Catalysed by 2-phospho-L-lactate/phosphoenolpyruvate guanylyltransferase: cofC (Jiend_14200).
Step 4: (2S)-Lactyl-2-diphospho-5'-guanosine + 7,8-Didemethyl-8-hydroxy-5-deazariboflavin <=> Coenzyme F420-0. 7,8-Didemethyl-8-hydroxy-5-deazariboflavin + (2S)-Lactyl-2-diphospho-5'-guanosine <=> Coenzyme F420-0 + GMP (R09398, EC 2.7.8.28). Catalysed by LPPG:FO 2-phospho-L-lactate transferase: cofD (Jiend_19040).
Step 5: Coenzyme F420-0 <=> Coenzyme F420-1. Coenzyme F420-0 + GTP + L-Glutamate <=> Coenzyme F420-1 + GDP + Orthophosphate (R09399, EC 6.3.2.31). Catalysed by coenzyme F420-0:L-glutamate ligase / coenzyme F420-1:gamma-L-glutamate ligase: Jiend_19050.
Step 6: Coenzyme F420-1 <=> Coenzyme F420. Coenzyme F420-1 + GTP + L-Glutamate <=> Coenzyme F420 + GDP + Orthophosphate (R09400, EC 6.3.2.34). Catalysed by coenzyme F420-0:L-glutamate ligase / coenzyme F420-1:gamma-L-glutamate ligase: Jiend_19050.

Trans-cinnamate degradation, trans-cinnamate => acetyl-CoA (module M00545, partly present):
Step 1: trans-Cinnamate <=> cis-3-(3-Carboxyethenyl)-3,5-cyclohexadiene-1,2-diol. trans-Cinnamate + Oxygen + NADH + H+ <=> cis-3-(3-Carboxyethenyl)-3,5-cyclohexadiene-1,2-diol + NAD+ (R06783, EC 1.14.12.19). Catalysed by 3-phenylpropionate/trans-cinnamate dioxygenase ferredoxin component: Jiend_47560.
Step 2: cis-3-(3-Carboxyethenyl)-3,5-cyclohexadiene-1,2-diol <=> trans-2,3-Dihydroxycinnamate. Reaction R06785.
Step 3: From the substrate of step 1: trans-Cinnamate <=> trans-3-Hydroxycinnamate. Reaction R06781.
Step 4: trans-3-Hydroxycinnamate <=> trans-2,3-Dihydroxycinnamate. Reaction R06787.
Step 5: trans-2,3-Dihydroxycinnamate <=> 2-Hydroxy-6-ketononatrienedioate. trans-2,3-Dihydroxycinnamate + Oxygen <=> 2-Hydroxy-6-ketononatrienedioate (R06788, EC 1.13.11.16). Catalysed by 2,3-dihydroxyphenylpropionate 1,2-dioxygenase: mhpB (Jiend_06580).
Step 6: 2-Hydroxy-6-ketononatrienedioate <=> 2-Hydroxy-2,4-pentadienoate. 2-Hydroxy-6-ketononatrienedioate + H2O <=> 2-Hydroxy-2,4-pentadienoate + Fumarate (R06789, EC 3.7.1.14). Catalysed by 2-hydroxy-6-oxonona-2,4-dienedioate hydrolase: Jiend_06590.
Step 7: 2-Hydroxy-2,4-pentadienoate <=> 4-Hydroxy-2-oxopentanoate. Reaction R02601 (mhpD_1, mhpD_2), as in step 5 of module M00569.
Step 8: 4-Hydroxy-2-oxopentanoate <=> Acetaldehyde. Reaction R00750 (mhpE, Jiend_41030), as in step 6 of module M00569.
Step 9: Acetaldehyde <=> Acetyl-CoA. Reaction R00228 (mhpF, Jiend_41020), as in step 7 of module M00569.

Thiamine biosynthesis, prokaryotes, AIR (+ DXP/glycine) => TMP/TPP (module M00895, partly present):
Step 1: Sulfur-carrier protein <=> Adenylyl-[sulfur-carrier protein]. Reaction R07459.
Step 2: Adenylyl-[sulfur-carrier protein] <=> Thiocarboxy-[sulfur-carrier protein]. Reaction R07461.
Step 3: New starting compound: Glycine <=> Iminoglycine. Glycine + Oxygen <=> Iminoglycine + Hydrogen peroxide (R07463, EC 1.4.3.19). Catalysed by glycine oxidase: thiO (Jiend_36210).
Step 4: 1-Deoxy-D-xylulose 5-phosphate + Iminoglycine + Thiocarboxy-[sulfur-carrier protein] <=> 2-[(2R,5Z)-2-Carboxy-4-methylthiazol-5(2H)-ylidene]ethyl phosphate. 1-Deoxy-D-xylulose 5-phosphate + Iminoglycine + Thiocarboxy-[sulfur-carrier protein] <=> 2-[(2R,5Z)-2-Carboxy-4-methylthiazol-5(2H)-ylidene]ethyl phosphate + Sulfur-carrier protein + 2 H2O (R10247, EC 2.8.1.10). Catalysed by thiazole synthase: thiG (Jiend_36230).
Step 5: 2-[(2R,5Z)-2-Carboxy-4-methylthiazol-5(2H)-ylidene]ethyl phosphate <=> 2-(2-Carboxy-4-methylthiazol-5-yl)ethyl phosphate. Reaction R09977.
Step 6: New starting compound: Aminoimidazole ribotide <=> 4-Amino-2-methyl-5-(phosphooxymethyl)pyrimidine. Aminoimidazole ribotide + S-Adenosyl-L-methionine <=> 4-Amino-2-methyl-5-(phosphooxymethyl)pyrimidine + 5'-Deoxyadenosine + L-Methionine + Formate + CO (R03472, EC 4.1.99.17). Catalysed by phosphomethylpyrimidine synthase: thiC (Jiend_36260).
Step 7: 4-Amino-2-methyl-5-(phosphooxymethyl)pyrimidine <=> 4-Amino-5-hydroxymethyl-2-methylpyrimidine diphosphate. ATP + 4-Amino-2-methyl-5-(phosphooxymethyl)pyrimidine <=> ADP + 4-Amino-5-hydroxymethyl-2-methylpyrimidine diphosphate (R04509, EC 2.7.4.7). Catalysed by hydroxymethylpyrimidine/phosphomethylpyrimidine kinase: Jiend_36250.
Step 8: 4-Amino-5-hydroxymethyl-2-methylpyrimidine diphosphate + 2-(2-Carboxy-4-methylthiazol-5-yl)ethyl phosphate <=> Thiamin monophosphate. 4-Amino-5-hydroxymethyl-2-methylpyrimidine diphosphate + 2-(2-Carboxy-4-methylthiazol-5-yl)ethyl phosphate <=> Thiamin monophosphate + Diphosphate + CO2 (R10712, EC 2.5.1.3). Catalysed by thiamine-phosphate pyrophosphorylase: thiE (Jiend_36200).
Step 9: Thiamin monophosphate <=> Thiamin diphosphate. ATP + Thiamin monophosphate <=> ADP + Thiamin diphosphate (R00617, EC 2.7.4.16). Catalysed by thiamine-monophosphate kinase: thiL (Jiend_14080), Jiend_15900, Jiend_57950.

Ubiquinone biosynthesis, prokaryotes, chorismate (+ polyprenyl-PP) => ubiquinol (module M00117, partly present):
Step 1: Chorismate <=> 4-Hydroxybenzoate. Reaction R01302.
Step 2: 4-Hydroxybenzoate + all-trans-Polyprenyl diphosphate <=> 4-Hydroxy-3-polyprenylbenzoate. all-trans-Polyprenyl diphosphate + 4-Hydroxybenzoate <=> 4-Hydroxy-3-polyprenylbenzoate + Diphosphate (R05000, EC 2.5.1.39). Catalysed by 4-hydroxybenzoate polyprenyltransferase: ubiA (Jiend_25140).
Step 3: 4-Hydroxy-3-polyprenylbenzoate <=> 2-Polyprenylphenol. 2-Polyprenylphenol + CO2 <=> 4-Hydroxy-3-polyprenylbenzoate (R04985, EC 4.1.1.98). Catalysed by 4-hydroxy-3-polyprenylbenzoate decarboxylase: Jiend_25150; flavin prenyltransferase: ubiX (Jiend_25130).
Step 4: 2-Polyprenylphenol <=> 2-Polyprenyl-6-hydroxyphenol. Reaction R08768.
Step 5: 2-Polyprenyl-6-hydroxyphenol <=> 2-Polyprenyl-6-methoxyphenol. 2-Polyprenyl-6-hydroxyphenol + S-Adenosyl-L-methionine <=> 2-Polyprenyl-6-methoxyphenol + S-Adenosyl-L-homocysteine (R08769, EC 2.1.1.222). Catalysed by 2-polyprenyl-6-hydroxyphenyl methylase / 3-demethylubiquinone-9 3-methyltransferase: Jiend_32970.
Step 6: 2-Polyprenyl-6-methoxyphenol <=> 2-Methoxy-6-all-trans-polyprenyl-1,4-benzoquinol. Reaction R12658.
Step 7: 2-Methoxy-6-all-trans-polyprenyl-1,4-benzoquinol <=> 5-Methoxy-2-methyl-3-(all-trans-polyprenyl)benzene-1,4-diol. S-Adenosyl-L-methionine + 2-Methoxy-6-all-trans-polyprenyl-1,4-benzoquinol <=> S-Adenosyl-L-homocysteine + 5-Methoxy-2-methyl-3-(all-trans-polyprenyl)benzene-1,4-diol (R09737, EC 2.1.1.201). Catalysed by demethylmenaquinone methyltransferase / 2-methoxy-6-polyprenyl-1,4-benzoquinol methylase: menG (Jiend_24750).
Step 8: 5-Methoxy-2-methyl-3-(all-trans-polyprenyl)benzene-1,4-diol <=> 3-Demethylubiquinol. Reaction R12067.
Step 9: 3-Demethylubiquinol <=> Ubiquinol. S-Adenosyl-L-methionine + 3-Demethylubiquinol <=> S-Adenosyl-L-homocysteine + Ubiquinol (R12657, EC 2.1.1.64). Catalysed by 2-polyprenyl-6-hydroxyphenyl methylase / 3-demethylubiquinone-9 3-methyltransferase: Jiend_32970.

Trehalose biosynthesis, D-glucose-1P => trehalose (module M00565, partly present):
Step 1: D-Glucose 1-phosphate <=> ADP-glucose. Reaction R00948 (glgC), as in step 3 of module M00854.
Step 2: ADP-glucose <=> Amylose. Reaction R02421.
Step 3: Amylose <=> Starch. Reaction R02110 (glgB), as in step 5 of module M00854.
Step 4: Starch <=> Maltodextrin. Starch + n H2O <=> (n+1) Maltodextrin (R11261, EC 3.2.1.68). Catalysed by isoamylase: Jiend_00410.
Step 5: Maltodextrin <=> 1-alpha-D-[(1->4)-alpha-D-Glucosyl](n-1)-alpha-D-glucopyranoside (R01824, EC 5.4.99.15). Catalysed by (1->4)-alpha-D-glucan 1-alpha-D-glucosylmutase: treY (Jiend_00400).
Step 6: 1-alpha-D-[(1->4)-alpha-D-Glucosyl](n-1)-alpha-D-glucopyranoside <=> alpha,alpha-Trehalose. 1-alpha-D-[(1->4)-alpha-D-Glucosyl](n-1)-alpha-D-glucopyranoside + H2O <=> alpha,alpha-Trehalose + Maltodextrin (R11256, EC 3.2.1.141). Catalysed by maltooligosyltrehalose trehalohydrolase: Jiend_00390.

Methylcitrate cycle (module M00982, partly present):
Step 1: Oxaloacetate + Propanoyl-CoA <=> 2-Methylcitrate. Reaction R00931.
Step 2: 2-Methylcitrate <=> 2-Methyl-trans-aconitate. Reaction R11263.
Step 3: 2-Methyl-trans-aconitate <=> (Z)-But-2-ene-1,2,3-tricarboxylate. Reaction R11264.
Step 4: (Z)-But-2-ene-1,2,3-tricarboxylate <=> (2S,3R)-3-Hydroxybutane-1,2,3-tricarboxylate. (2S,3R)-3-Hydroxybutane-1,2,3-tricarboxylate <=> (Z)-But-2-ene-1,2,3-tricarboxylate + H2O (R04425, EC 4.2.1.99). Catalysed by aconitate hydratase A / 2-methylisocitrate dehydratase: acnA.
Step 5: (2S,3R)-3-Hydroxybutane-1,2,3-tricarboxylate <=> Succinate. (2S,3R)-3-Hydroxybutane-1,2,3-tricarboxylate <=> Pyruvate + Succinate (R00409, EC 4.1.3.30). Catalysed by isocitrate/methylisocitrate lyase: aceA.
Step 6: Succinate <=> Fumarate. Reaction R02164 (sdhA_1, sdhA_2, sdhB, Jiend_37850, sdhC), as in step 8 of module M00009.
Step 7: Fumarate <=> (S)-Malate. Reaction R01082 (Jiend_33220, fumC), as in step 9 of module M00009.
Step 8: (S)-Malate <=> Oxaloacetate. Reaction R00342 (Jiend_37180), as in step 10 of module M00009.

Tyrosine degradation, tyrosine => homogentisate (module M00044, partly present):
Step 1: L-Tyrosine <=> 3-(4-Hydroxyphenyl)pyruvate. L-Tyrosine + 2-Oxoglutarate <=> 3-(4-Hydroxyphenyl)pyruvate + L-Glutamate (R00734, EC 2.6.1.9). Catalysed by histidinol-phosphate aminotransferase: hisC_1, Jiend_40790, hisC_2.
Step 2: 3-(4-Hydroxyphenyl)pyruvate <=> Homogentisate. 3-(4-Hydroxyphenyl)pyruvate + Oxygen <=> Homogentisate + CO2 (R02521, EC 1.13.11.27). Catalysed by 4-hydroxyphenylpyruvate dioxygenase: Jiend_33170.
Step 3: Homogentisate <=> 4-Maleylacetoacetate. Homogentisate + Oxygen <=> 4-Maleylacetoacetate (R02519, EC 1.13.11.5). Catalysed by homogentisate 1,2-dioxygenase: hmgA (Jiend_33060).
Step 4: 4-Maleylacetoacetate <=> 4-Fumarylacetoacetate. Reaction R03181.
Step 5: 4-Fumarylacetoacetate <=> Acetoacetate + Fumarate. Acetoacetate + Fumarate <=> 4-Fumarylacetoacetate + H2O (R01364, EC 3.7.1.2). Catalysed by fumarylacetoacetase: Jiend_33080.

Fatty acid biosynthesis, initiation (module M00082, partly present):
Step 1: Acetyl-CoA <=> Malonyl-CoA. ATP + Acetyl-CoA + HCO3- <=> ADP + Orthophosphate + Malonyl-CoA (R00742, EC 6.4.1.2). Catalysed by acetyl-CoA carboxylase, biotin carboxylase subunit: accC (Jiend_28030); acetyl-CoA carboxylase biotin carboxyl carrier protein: Jiend_38550; acetyl-CoA/propionyl-CoA/long-chain acyl-CoA carboxylase, biotin carboxylase, biotin carboxyl carrier protein: Jiend_20230.
Step 2: Malonyl-CoA <=> Malonyl-[acyl-carrier protein]. Malonyl-CoA + Acyl-carrier protein <=> CoA + Malonyl-[acyl-carrier protein] (R01626, EC 2.3.1.39). Catalysed by [acyl-carrier-protein] S-malonyltransferase: Jiend_43720.
Step 3: From the substrate of step 1: Acetyl-CoA <=> Acetyl-[acyl-carrier protein]. Reaction R01624.
Step 4: Acetyl-[acyl-carrier protein] + Malonyl-[acyl-carrier protein] <=> Acetoacetyl-[acp]. Acetyl-[acyl-carrier protein] + Malonyl-[acyl-carrier protein] <=> Acetoacetyl-[acp] + CO2 + Acyl-carrier protein (R04355, EC 2.3.1.179). Catalysed by 3-oxoacyl-[acyl-carrier-protein] synthase II: fabF_2 (Jiend_43690).
  Alternative to steps 3-4: Acetyl-CoA + Malonyl-[acyl-carrier protein] <=> Acetoacetyl-[acp]. Acetyl-CoA + Malonyl-[acyl-carrier protein] <=> Acetoacetyl-[acp] + CoA + CO2 (R10707, EC 2.3.1.180). Catalysed by 3-oxoacyl-[acyl-carrier-protein] synthase III: fabH4 (Jiend_43710), Jiend_53380.

Molybdenum cofactor biosynthesis, GTP => molybdenum cofactor (module M00880, partly present):
Step 1: GTP <=> (8S)-3',8-Cyclo-7,8-dihydroguanosine 5'-triphosphate. GTP + S-Adenosyl-L-methionine + Reduced acceptor <=> (8S)-3',8-Cyclo-7,8-dihydroguanosine 5'-triphosphate + 5'-Deoxyadenosine + L-Methionine + Acceptor (R09394, EC 4.1.99.22). Catalysed by GTP 3',8-cyclase: moaA (Jiend_29060).
Step 2: (8S)-3',8-Cyclo-7,8-dihydroguanosine 5'-triphosphate <=> Precursor Z. (8S)-3',8-Cyclo-7,8-dihydroguanosine 5'-triphosphate + H2O <=> Precursor Z + Diphosphate (R11372, EC 4.6.1.17). Catalysed by cyclic pyranopterin monophosphate synthase: moaC (Jiend_28930).
Step 3: Precursor Z <=> Molybdopterin. Precursor Z + 2 Thiocarboxy-[sulfur-carrier protein] <=> Molybdopterin + 2 Sulfur-carrier protein (R09395, EC 2.8.1.12). Catalysed by molybdopterin synthase catalytic subunit: moaE (Jiend_28960).
Step 4: Molybdopterin <=> Adenylated molybdopterin. Reaction R09726.
Step 5: Adenylated molybdopterin <=> Molybdoenzyme molybdenum cofactor. Adenylated molybdopterin + Molybdate <=> Molybdoenzyme molybdenum cofactor + AMP + H2O (R09735, EC 2.10.1.1). Catalysed by molybdopterin molybdotransferase: moeA (Jiend_21340), Jiend_28950.

Ergothioneine biosynthesis, bacteria, histidine => ergothioneine (module M01062, partly present):
Step 1: L-Glutamate + L-Cysteine <=> gamma-L-Glutamyl-L-cysteine. ATP + L-Glutamate + L-Cysteine <=> ADP + Orthophosphate + gamma-L-Glutamyl-L-cysteine (R00894, EC 6.3.2.2). Catalysed by glutamate---cysteine ligase: gshA (Jiend_00940); glutamate---cysteine ligase / carboxylate-amine ligase: Jiend_30770, ybdK (Jiend_39170).
Step 2: New starting compound: L-Histidine <=> Hercynine. L-Histidine + 3 S-Adenosyl-L-methionine + H+ <=> Hercynine + 3 S-Adenosyl-L-homocysteine (R01169, EC 2.1.1.44). Catalysed by L-histidine Nalpha-methyltransferase: egtD (Jiend_00910).
Step 3: gamma-L-Glutamyl-L-cysteine + Hercynine <=> gamma-L-Glutamyl-S-(hercyn-2-yl)-L-cysteine S-oxide. Hercynine + gamma-L-Glutamyl-L-cysteine + Oxygen <=> gamma-L-Glutamyl-S-(hercyn-2-yl)-L-cysteine S-oxide + H2O (R11013, EC 1.14.99.50). Catalysed by gamma-glutamyl hercynylcysteine S-oxide synthase: egtB (Jiend_00930).
Step 4: gamma-L-Glutamyl-S-(hercyn-2-yl)-L-cysteine S-oxide <=> S-(Hercyn-2-yl)-L-cysteine S-oxide. gamma-L-Glutamyl-S-(hercyn-2-yl)-L-cysteine S-oxide + H2O <=> S-(Hercyn-2-yl)-L-cysteine S-oxide + L-Glutamate (R11021, EC 3.5.1.118). Catalysed by gamma-glutamyl hercynylcysteine S-oxide hydrolase: egtC (Jiend_00920).
Step 5: S-(Hercyn-2-yl)-L-cysteine S-oxide <=> Ergothioneine. Reaction R11023.

Phenylalanine biosynthesis, chorismate => phenylpyruvate => phenylalanine (module M00024, partly present):
Step 1: Chorismate <=> Prephenate (R01715, EC 5.4.99.5). Catalysed by chorismate mutase: Jiend_37030.
Step 2: Prephenate <=> Phenylpyruvate. Prephenate <=> Phenylpyruvate + H2O + CO2 (R01373, EC 4.2.1.51). Catalysed by prephenate dehydratase: Jiend_29290.
Step 3: Phenylpyruvate <=> L-Phenylalanine. L-Phenylalanine + 2-Oxoglutarate <=> Phenylpyruvate + L-Glutamate (R00694, EC 2.6.1.9). Catalysed by histidinol-phosphate aminotransferase: hisC_1, Jiend_40790, hisC_2.

GABA (gamma-Aminobutyrate) shunt (module M00027, partly present):
Step 1: L-Glutamate <=> 4-Aminobutanoate. Reaction R00261.
Step 2: 4-Aminobutanoate <=> Succinate semialdehyde. 4-Aminobutanoate + 2-Oxoglutarate <=> Succinate semialdehyde + L-Glutamate (R01648, EC 2.6.1.19). Catalysed by 4-aminobutyrate aminotransferase: Jiend_48670; 4-aminobutyrate aminotransferase / (S)-3-amino-2-methylpropionate transaminase / 5-aminovalerate transaminase: gabT (Jiend_18770).
Step 3: Succinate semialdehyde <=> Succinate. Succinate semialdehyde + NAD+ + H2O <=> Succinate + NADH + H+ (R00713, EC 1.2.1.16). Catalysed by succinate-semialdehyde dehydrogenase / glutarate-semialdehyde dehydrogenase: Jiend_08210, gabD_2 (Jiend_52490). Alternatively: Succinate semialdehyde + NADP+ + H2O <=> Succinate + NADPH + H+ (R00714, EC 1.2.1.16, 1.2.1.79). Catalysed by succinate-semialdehyde dehydrogenase / glutarate-semialdehyde dehydrogenase: Jiend_08210, gabD_2.

C10-C20 isoprenoid biosynthesis, bacteria (module M00364, partly present):
Step 1: Dimethylallyl diphosphate + Isopentenyl diphosphate <=> Geranyl diphosphate. Dimethylallyl diphosphate + Isopentenyl diphosphate <=> Diphosphate + Geranyl diphosphate (R01658, EC 2.5.1.1). Catalysed by geranylgeranyl diphosphate synthase, type I: Jiend_26330, Jiend_45520.
Step 2: Geranyl diphosphate + Isopentenyl diphosphate <=> trans,trans-Farnesyl diphosphate. Geranyl diphosphate + Isopentenyl diphosphate <=> Diphosphate + trans,trans-Farnesyl diphosphate (R02003, EC 2.5.1.10). Catalysed by geranylgeranyl diphosphate synthase, type I: Jiend_26330, Jiend_45520.
Step 3: trans,trans-Farnesyl diphosphate + Isopentenyl diphosphate <=> Geranylgeranyl diphosphate. trans,trans-Farnesyl diphosphate + Isopentenyl diphosphate <=> Diphosphate + Geranylgeranyl diphosphate (R02061, EC 2.5.1.29). Catalysed by geranylgeranyl diphosphate synthase, type I: Jiend_26330, Jiend_45520.

ADP-LDmanHep biosynthesis, sedoheptulose-7P => ADP-LDmanHep (module M00064, partly present):
Step 1: Sedoheptulose 7-phosphate <=> D-glycero-beta-D-manno-Heptose 7-phosphate (R05645, EC 5.3.1.28). Catalysed by D-sedoheptulose 7-phosphate isomerase: gmhA (Jiend_07860).
Step 2: D-glycero-beta-D-manno-Heptose 7-phosphate <=> D-glycero-beta-D-manno-Heptose 1,7-bisphosphate. ATP + D-glycero-beta-D-manno-Heptose 7-phosphate <=> ADP + D-glycero-beta-D-manno-Heptose 1,7-bisphosphate (R05646, EC 2.7.1.167). Catalysed by D-beta-D-heptose 7-phosphate kinase / D-beta-D-heptose 1-phosphate adenosyltransferase: hldE (Jiend_07850), Jiend_23680.
Step 3: D-glycero-beta-D-manno-Heptose 1,7-bisphosphate <=> D-glycero-beta-D-manno-Heptose 1-phosphate. Reaction R05647.
Step 4: D-glycero-beta-D-manno-Heptose 1-phosphate <=> ADP-D-glycero-beta-D-manno-heptose. ATP + D-glycero-beta-D-manno-Heptose 1-phosphate <=> Diphosphate + ADP-D-glycero-beta-D-manno-heptose (R05644, EC 2.7.7.70). Catalysed by D-beta-D-heptose 7-phosphate kinase / D-beta-D-heptose 1-phosphate adenosyltransferase: hldE, Jiend_23680.
Step 5: ADP-D-glycero-beta-D-manno-heptose <=> ADP-L-glycero-beta-D-manno-heptose. Reaction R05176.

C1-unit interconversion, prokaryotes (module M00140, partly present):
Step 1: Tetrahydrofolate <=> 5,10-Methylenetetrahydrofolate. 5,10-Methylenetetrahydrofolate + Glycine + H2O <=> Tetrahydrofolate + L-Serine (R00945, EC 2.1.2.1). Catalysed by glycine hydroxymethyltransferase: glyA (Jiend_01320).
Step 2: 5,10-Methylenetetrahydrofolate <=> 5,10-Methenyltetrahydrofolate. 5,10-Methylenetetrahydrofolate + NADP+ <=> 5,10-Methenyltetrahydrofolate + NADPH (R01220, EC 1.5.1.5). Catalysed by methylenetetrahydrofolate dehydrogenase (NADP+) / methenyltetrahydrofolate cyclohydrolase: folD (Jiend_37170).
Step 3: 5,10-Methenyltetrahydrofolate <=> 10-Formyltetrahydrofolate. 5,10-Methenyltetrahydrofolate + H2O <=> 10-Formyltetrahydrofolate + H+ (R01655, EC 3.5.4.9). Catalysed by methylenetetrahydrofolate dehydrogenase (NADP+) / methenyltetrahydrofolate cyclohydrolase: folD.
Step 4: 10-Formyltetrahydrofolate <=> Tetrahydrofolate. Reaction R00943.

Histidine degradation, histidine => N-formiminoglutamate => glutamate (module M00045, partly present):
Step 1: L-Histidine <=> Urocanate. L-Histidine <=> Urocanate + Ammonia (R01168, EC 4.3.1.3). Catalysed by histidine ammonia-lyase: hutH (Jiend_16820).
Step 2: Urocanate <=> 4-Imidazolone-5-propanoate. 4-Imidazolone-5-propanoate <=> Urocanate + H2O (R02914, EC 4.2.1.49). Catalysed by urocanate hydratase: hutU (Jiend_16780).
Step 3: 4-Imidazolone-5-propanoate <=> N-Formimino-L-glutamate. 4-Imidazolone-5-propanoate + H2O <=> N-Formimino-L-glutamate (R02288, EC 3.5.2.7). Catalysed by imidazolonepropionase: hutI (Jiend_16810).
Step 4: N-Formimino-L-glutamate <=> N-Formyl-L-glutamate. Reaction R02286.
Step 5: N-Formyl-L-glutamate <=> L-Glutamate. Reaction R00525.

Assimilatory sulfate reduction, sulfate => H2S (module M00176, partly present):
Step 1: Sulfate <=> Adenylyl sulfate. ATP + Sulfate <=> Diphosphate + Adenylyl sulfate (R00529, EC 2.7.7.4). Catalysed by sulfate adenylyltransferase subunit 1: Jiend_20910, Jiend_51430; sulfate adenylyltransferase subunit 2: Jiend_20920, cysD (Jiend_51420); sulfate adenylyltransferase: sopT (Jiend_37240).
Step 2: Adenylyl sulfate <=> 3'-Phosphoadenylyl sulfate. Reaction R00509.
Step 3: 3'-Phosphoadenylyl sulfate <=> Sulfite. Thioredoxin + 3'-Phosphoadenylyl sulfate <=> Thioredoxin disulfide + Sulfite + Adenosine 3',5'-bisphosphate (R02021, EC 1.8.4.8). Catalysed by phosphoadenosine phosphosulfate reductase: Jiend_38680.
Step 4: Sulfite <=> Hydrogen sulfide. Hydrogen sulfide + 6 Oxidized ferredoxin + 3 H2O <=> Sulfite + 6 Reduced ferredoxin + 6 H+ (R00859, EC 1.8.7.1). Catalysed by sulfite reductase (ferredoxin): Jiend_38650, Jiend_38660.

Isoleucine biosynthesis, pyruvate => 2-oxobutanoate (module M00535, partly present):
Step 1: Pyruvate <=> (R)-2-Methylmalate. Reaction R07399.
Step 2: (R)-2-Methylmalate <=> 2-Methylmaleate. (R)-2-Methylmalate <=> 2-Methylmaleate + H2O (R03896, EC 4.2.1.35). Catalysed by 3-isopropylmalate/(R)-2-methylmalate dehydratase large subunit: leuC; 3-isopropylmalate/(R)-2-methylmalate dehydratase small subunit: leuD.
Step 3: 2-Methylmaleate <=> D-erythro-3-Methylmalate. 2-Methylmaleate + H2O <=> D-erythro-3-Methylmalate (R03898, EC 4.2.1.35). Catalysed by 3-isopropylmalate/(R)-2-methylmalate dehydratase large subunit: leuC; 3-isopropylmalate/(R)-2-methylmalate dehydratase small subunit: leuD.
Step 4: D-erythro-3-Methylmalate <=> 2-Oxobutanoate. 2-Oxobutanoate + CO2 + NADH + H+ <=> D-erythro-3-Methylmalate + NAD+ (R00994, EC 1.1.1.85). Catalysed by 3-isopropylmalate dehydrogenase: leuB.

dTDP-L-megosamine biosynthesis (module M00800, partly present):
Step 1: dTDP-4-oxo-6-deoxy-D-glucose <=> dTDP-3,4-dioxo-2,6-dideoxy-D-glucose. dTDP-4-oxo-6-deoxy-D-glucose <=> dTDP-3,4-dioxo-2,6-dideoxy-D-glucose + H2O (R05518, EC 4.2.1.159). Catalysed by dTDP-4-dehydro-6-deoxy-alpha-D-glucopyranose 2,3-dehydratase: Jiend_53080.
Step 2: dTDP-3,4-dioxo-2,6-dideoxy-D-glucose <=> dTDP-3-amino-2,3,6-trideoxy-4-keto-D-glucose. dTDP-3,4-dioxo-2,6-dideoxy-D-glucose + L-Glutamate <=> dTDP-3-amino-2,3,6-trideoxy-4-keto-D-glucose + 2-Oxoglutarate (R06631, EC 2.6.1.-). Catalysed by dTDP-3-amino-2,3,6-trideoxy-4-keto-D-glucose/dTDP-3-amino-3,4,6-trideoxy-alpha-D-glucose/dTDP-2,6-dideoxy-D-kanosamine transaminase: Jiend_53130.
Step 3: dTDP-3-amino-2,3,6-trideoxy-4-keto-D-glucose <=> dTDP-3-N,N-dimethylamino-2,3,6-trideoxy-4-keto-D-glucose. Reaction R11045.
Step 4: dTDP-3-N,N-dimethylamino-2,3,6-trideoxy-4-keto-D-glucose <=> dTDP-3-N,N-dimethylamino-4-oxo-2,3,6-trideoxy-L-allose (R11046, EC 5.1.3.-). Catalysed by 5-epimerase: rfbC (Jiend_53110).
Step 5: dTDP-3-N,N-dimethylamino-4-oxo-2,3,6-trideoxy-L-allose <=> dTDP-L-megosamine. Reaction R11047.

Guanine ribonucleotide degradation, GMP => Urate (module M00959, partly present):
Step 1: GMP <=> Guanosine. GMP + H2O <=> Guanosine + Orthophosphate (R01227, EC 3.1.3.5). Catalysed by 5'-nucleotidase: Jiend_48290; 5'/3'-nucleotidase: surE.
Step 2: Guanosine <=> Guanine. Guanosine + Orthophosphate <=> Guanine + alpha-D-Ribose 1-phosphate (R02147, EC 2.4.2.1). Catalysed by purine-nucleoside phosphorylase: deoD-2.
Step 3: Guanine <=> Xanthine. Reaction R01676.
Step 4: Xanthine <=> Urate. Reaction R02103 (Jiend_30230, Jiend_30210, Jiend_30200), as in step 7 of module M00958.

Thiamine salvage pathway, HMP/HET => TMP (module M00899, partly present):
Step 1: 5-(2-Hydroxyethyl)-4-methylthiazole <=> 4-Methyl-5-(2-phosphooxyethyl)thiazole. Reaction R04448.
Step 2: New starting compound: 4-Amino-5-hydroxymethyl-2-methylpyrimidine <=> 4-Amino-2-methyl-5-(phosphooxymethyl)pyrimidine. ATP + 4-Amino-5-hydroxymethyl-2-methylpyrimidine <=> ADP + 4-Amino-2-methyl-5-(phosphooxymethyl)pyrimidine (R03471, EC 2.7.1.49). Catalysed by hydroxymethylpyrimidine/phosphomethylpyrimidine kinase: Jiend_36250.
Step 3: 4-Amino-2-methyl-5-(phosphooxymethyl)pyrimidine <=> 4-Amino-5-hydroxymethyl-2-methylpyrimidine diphosphate. Reaction R04509 (Jiend_36250), as in step 7 of module M00895.
Step 4: 4-Amino-5-hydroxymethyl-2-methylpyrimidine diphosphate + 4-Methyl-5-(2-phosphooxyethyl)thiazole <=> Thiamin monophosphate. 4-Amino-5-hydroxymethyl-2-methylpyrimidine diphosphate + 4-Methyl-5-(2-phosphooxyethyl)thiazole <=> Diphosphate + Thiamin monophosphate (R03223, EC 2.5.1.3). Catalysed by thiamine-phosphate pyrophosphorylase: thiE.

Serine biosynthesis, glycerate-3P => serine (module M00020, partly present):
Step 1: 3-Phospho-D-glycerate <=> 3-Phosphonooxypyruvate. 3-Phospho-D-glycerate + NAD+ <=> 3-Phosphonooxypyruvate + NADH + H+ (R01513, EC 1.1.1.95). Catalysed by D-3-phosphoglycerate dehydrogenase / 2-oxoglutarate reductase: Jiend_14500.
Step 2: 3-Phosphonooxypyruvate <=> O-Phospho-L-serine. O-Phospho-L-serine + 2-Oxoglutarate <=> 3-Phosphonooxypyruvate + L-Glutamate (R04173, EC 2.6.1.52). Catalysed by phosphoserine aminotransferase: serC (Jiend_23210).
Step 3: O-Phospho-L-serine <=> L-Serine. Reaction R00582.

Assimilatory nitrate reduction, nitrate => ammonia (module M00531, partly present):
Step 1: Nitrate <=> Nitrite. Nitrite + Acceptor + H2O <=> Nitrate + Reduced acceptor (R00798, EC 1.7.99.-). Catalysed by assimilatory nitrate reductase electron transfer subunit: nasC (Jiend_36420); assimilatory nitrate reductase catalytic subunit: nasA (Jiend_36430).
Step 2: Nitrite <=> Ammonia. Ammonia + 3 NAD+ + 2 H2O <=> Nitrite + 3 NADH + 3 H+ (R00787, EC 1.7.1.15). Catalysed by nitrite reductase (NADH) large subunit: Jiend_36410; nitrite reductase (NADH) small subunit: nasD (Jiend_36390).

dTDP-D-desosamine biosynthesis (module M00797, partly present):
Step 1: dTDP-4-oxo-6-deoxy-D-glucose <=> dTDP-4-amino-4,6-dideoxy-D-glucose. Reaction R02773.
Step 2: dTDP-4-amino-4,6-dideoxy-D-glucose <=> dTDP-3-oxo-4,6-dideoxy-D-glucose. Reaction R08583.
Step 3: dTDP-3-oxo-4,6-dideoxy-D-glucose <=> dTDP-3-amino-3,4,6-trideoxy-D-glucose. dTDP-3-oxo-4,6-dideoxy-D-glucose + L-Glutamate <=> dTDP-3-amino-3,4,6-trideoxy-D-glucose + 2-Oxoglutarate (R06426, EC 2.6.1.106). Catalysed by dTDP-3-amino-2,3,6-trideoxy-4-keto-D-glucose/dTDP-3-amino-3,4,6-trideoxy-alpha-D-glucose/dTDP-2,6-dideoxy-D-kanosamine transaminase: Jiend_53130.
Step 4: dTDP-3-amino-3,4,6-trideoxy-D-glucose <=> dTDP-D-desosamine. dTDP-3-amino-3,4,6-trideoxy-D-glucose + 2 S-Adenosyl-L-methionine <=> dTDP-D-desosamine + 2 S-Adenosyl-L-homocysteine (R06427, EC 2.1.1.234). Catalysed by dTDP-3-amino-3,4,6-trideoxy-alpha-D-glucopyranose N,N-dimethyltransferase: Jiend_53120.
